EMBL GEMs Lactobacillus hilgardii DSM 20176 ATCC 8290: Exchange and demand reactions
Organism: Lactobacillus hilgardii DSM 20176 ATCC 8290
151 reactions.

Boundary reactions, extracellular space, both ways: (R)-Propane-1,2-diol; D-Glucose; H2O; H+; 2-Phosphoglycolate; 3,4-Dihydroxybenzoate; L-Leucine; 4-Aminobenzoate; L-Alanine; Chloride; L-alanine-D-glutamate-meso-2,6-diaminoheptanedioate-D-alanine; 5-Dehydro-D-gluconate; Dextrin; L-Arabinose; L Arabinitol; Acetaldehyde; Choline; Phosphate; Riboflavin; Inosine; Ammonium; Adenine; 2-Oxoglutarate; L-Malate; D-Alanyl-D-alanine; L-Cysteine; D-Alanine; L-Glutamine; Glycine; L-Serine; L-Threonine; L-Arginine; Allantoin; Cys-Gly; N-Acetyl-D-glucosamine(anhydrous)N-Acetylmuramic acid; D Arabinose; Fe3+; L-Lysine; Ornithine; L-Aspartate; Potassium; L-Proline; Beta-Alanine; R R 2 3 Butanediol; Butanesulfonate; Benzyl alcohol; Benzoate; Calcium; Catechol; Cellulose (n=6 repeating units); Magnesium; Mn2+; Co2+; Zinc; Succinate; CO2; Coenzyme A; Cytosine; Cu2+; Cu+; O2; L-Glutamate; Cytidine; Diacetyl; 2-Dehydro-3-deoxy-D-gluconate; D-Lactate; Deoxyribose; D-Serine; Fe2+; Enterochelin; Fe-enterobactin; Glycerophosphoglycerol; D-Galactose; Galactitol; Reduced glutathione; D-Gluconate; D Gluconate; Beta-1,3/1,4-glucan (Barley, n=6, Glc beta1->3,4 Glc); Beta-1,3/1,4-glucan (Barley, n=4, Glc beta1->3,4 Glc); Glycerol 3-phosphate; D-Glyceraldehyde; Glycine betaine; Glycerol; Oxidized glutathione; Hydrogen peroxide; Guanine; Hydrogen sulfide; L-Histidine; 4-Hydroxyphenylacetate; Hypoxanthine; Hexanoate (n-C6:0); Isocitrate; Indole 3 acetaldehyde; L-Isoleucine; Myo-Inositol; Lactose; L-Lactate; Laminaribiose; Maltoheptaose; D-Mannose 6-phosphate; Two linked disacharide pentapeptide murein units (uncrosslinked, middle of chain); Two disacharide linked murein units, pentapeptide crosslinked tetrapeptide (A2pm->D-ala) (middle of chain); Two disacharide linked murein units, pentapeptide corsslinked tripeptide (A2pm->A2pm) (middle of chain); Three linked disacharide pentapeptide murein units (uncrosslinked, middle of chain); Three disacharide linked murein units (pentapeptide crosslinked tetrapeptide (A2pm->D-ala) tetrapeptide corsslinked tetrapeptide (A2pm->D-ala)) (middle of chain); Two disacharide linked murein units, tetrapeptide corsslinked tetrapeptide (A2pm->D-ala) (middle of chain); Three disacharide linked murein units (tetrapeptide crosslinked tetrapeptide (A2pm->D-ala) & tetrapeptide corsslinked tetrapeptide (A2pm->D-ala)) (middle of chain); Two linked disacharide pentapeptide and tetrapeptide murein units (uncrosslinked, middle of chain); Two linked disacharide tetrapeptide murein units (uncrosslinked, middle of chain); Two linked disacharide tetrapeptide and tripeptide murein units (uncrosslinked, middle of chain); Two linked disacharide pentapeptide and tripeptide murein units (uncrosslinked, middle of chain); Melibiose; L-Methionine; L Methionine S oxide; L methionine R oxide; Undecaprenyl-diphospho-N-acetylmuramoyl-(N-acetylglucosamine)-L-ala-D-glu-meso-2,6-diaminopimeloyl-D-ala-D-ala; Undecaprenyl diphosphate; NMN; Nitrite; Nitrate; Uridine; Undecaprenyl diphosphate galactose-rhamnose-mannose-abequose-acetyl; (R)-Pantothenate; Putrescine; Urate; L-Valine; Raffinose; Ribitol; Spermidine; Urea; D-Ribose; D-Sorbitol; Shikimate; Sulfite; Sulfur; Sucrose; Thiamin; Thymidine; Thymine; Trimethylamine; Trimethylamine N-oxide; Trehalose; Thiosulfate; Trithionate; Uracil; Xanthine; Xylotriose; D-Xylose; Xylobiose.

Boundary reactions, cytosol, leaves the system: 5'-deoxyribose; (2R,4S)-2-methyl-2,3,3,4-tetrahydroxytetrahydrofuran.